One subsystem of AGORA2 Corynebacterium accolens AH4003, a genome-scale metabolic model of Corynebacterium accolens AH4003, version 2.01: 6 reactions and 7 genes.

1. 4 carboxy 2 hydroxymuconate 6 semialdehyde dehydrogenase, EC 1.1.1.312
   5-Carboxymethyl-2-hydroxymuconate semialdehyde + H2O + NAD+ → 5-Carboxymethyl-2-hydroxymuconate + 2 H+ + NADH  (cytosol)
   Genes: COM45_RS02425

2. 5 carboxymethyl 2 hydroxymuconate delta isomerase, EC 5.3.3.10
   5-Carboxymethyl-2-hydroxymuconate ⇌ 5-Carboxy-2-oxohept-3-enedioate  (cytosol)
   Genes: COM45_RS02435

3. Arogenate dehydrogenase (NAD+), EC 1.3.1.43
   L-Arogenate + NAD+ ⇌ CO2 + NADH + L-tyrosine  (cytosol)
   Genes: COM45_RS11220

4. Arogenate dehydrogenase (NADP+), EC 1.3.1.78
   L-Arogenate + NADP+ ⇌ CO2 + NADPH + L-tyrosine  (cytosol)
   Genes: COM45_RS11220

5. Tyrosine Transaminase, EC 2.6.1.1, 2.6.1.5, 2.6.1.57, 2.6.1.9
   2-Oxoglutarate + L-tyrosine ⇌ 3-(4-hydroxyphenyl)pyruvate + L-glutamate  (cytosol)
   Genes: COM45_RS10520 and (COM45_RS03315 or COM45_RS01835)

6. 2-oxo-hept-3-ene-1,7-dioate hydratase, EC 4.2.1.-
   2-Oxohept-3-ene-1,7-dioate + H2O → 2,4-Dihydroxyhept-2-enedioate  (cytosol)
   Genes: COM45_RS02415

Subsystem: Tyrosine metabolism